# Biosynthesis of unsaturated fatty acids - Variovorax sp. EBFNA2
KEGG pathway vae01040
Organism: Variovorax sp. EBFNA2 (Prokaryotes > Bacteria > Betaproteobacteria > Variovorax)
Projected from a reference pathway through KEGG orthologs, so not all of it need apply to this organism.
Only part of this genome's gene assignments is listed here.
Class: Metabolism > Lipid metabolism

[Reactions]
* Palmitoyl-CoA => Hexadecanoic acid. Palmitoyl-CoA + H2O <=> CoA + Hexadecanoic acid (R01274, EC 3.1.2.2, 3.1.2.20, 3.1.2.-). Catalysed by acyl-CoA thioesterase I: RZE79_18485; acyl-CoA thioesterase II: RZE79_02010, RZE79_26730; acyl-CoA thioesterase: RZE79_03660.
* Stearoyl-CoA => Oleoyl-CoA. Stearoyl-CoA + 2 Ferrocytochrome b5 + Oxygen + 2 H+ <=> Oleoyl-CoA + 2 Ferricytochrome b5 + 2 H2O (R02222, EC 1.14.19.1). Catalysed by stearoyl-CoA desaturase (Delta-9 desaturase): RZE79_24555, RZE79_24715.
* Palmitoyl-CoA => Palmitoleoyl-CoA. Palmitoyl-CoA + 2 Ferrocytochrome b5 + Oxygen + 2 H+ <=> Palmitoleoyl-CoA + 2 Ferricytochrome b5 + 2 H2O (R12173, EC 1.14.19.1). Catalysed by stearoyl-CoA desaturase (Delta-9 desaturase): RZE79_24555, RZE79_24715.
